A KEGG organism pathway
Organism: Paraburkholderia phytofirmans OLGA172 (Prokaryotes > Bacteria > Betaproteobacteria > Paraburkholderia)
The steps and any description are KEGG's general ones. This genome's genes are matched to them by orthology.

## Reaction sequence 1
(1) Benzoate => (1R,6S)-1,6-Dihydroxycyclohexa-2,4-diene-1-carboxylate. Benzoate + NADH + H+ + Oxygen <=> (1R,6S)-1,6-Dihydroxycyclohexa-2,4-diene-1-carboxylate + NAD+ (R05621, EC 1.14.12.10). Catalysed by benzoate/toluate 1,2-dioxygenase subunit alpha: AYM40_25990; benzoate/toluate 1,2-dioxygenase subunit beta: AYM40_25995; benzoate/toluate 1,2-dioxygenase reductase component: AYM40_26000.
(2) (1R,6S)-1,6-Dihydroxycyclohexa-2,4-diene-1-carboxylate => Catechol. (1R,6S)-1,6-Dihydroxycyclohexa-2,4-diene-1-carboxylate + NAD+ <=> Catechol + NADH + CO2 + H+ (R00813, EC 1.3.1.25). Catalysed by dihydroxycyclohexadiene carboxylate dehydrogenase: benD (AYM40_26005).
(3) New starting compound: Toluate => cis-1,2-Dihydroxy-4-methylcyclohexa-3,5-diene-1-carboxylate. Toluate + Oxygen + NADH + H+ <=> cis-1,2-Dihydroxy-4-methylcyclohexa-3,5-diene-1-carboxylate + NAD+ (R05290, EC 1.14.12.-). Catalysed by benzoate/toluate 1,2-dioxygenase subunit alpha: AYM40_25990; benzoate/toluate 1,2-dioxygenase subunit beta: AYM40_25995; benzoate/toluate 1,2-dioxygenase reductase component: AYM40_26000.
(4) cis-1,2-Dihydroxy-4-methylcyclohexa-3,5-diene-1-carboxylate => 4-Methylcatechol. cis-1,2-Dihydroxy-4-methylcyclohexa-3,5-diene-1-carboxylate + NAD+ <=> 4-Methylcatechol + CO2 + NADH + H+ (R05292, EC 1.3.1.67). Catalysed by dihydroxycyclohexadiene carboxylate dehydrogenase: benD.
(5) New starting compound: o-Toluate => 1,2-Dihydroxy-6-methylcyclohexa-3,5-dienecarboxylate. o-Toluate + Oxygen + NADH + H+ <=> 1,2-Dihydroxy-6-methylcyclohexa-3,5-dienecarboxylate + NAD+ (R05428, EC 1.14.12.-). Catalysed by benzoate/toluate 1,2-dioxygenase subunit alpha: AYM40_25990; benzoate/toluate 1,2-dioxygenase subunit beta: AYM40_25995; benzoate/toluate 1,2-dioxygenase reductase component: AYM40_26000.
(6) 1,2-Dihydroxy-6-methylcyclohexa-3,5-dienecarboxylate => 2,3-Dihydroxytoluene. 1,2-Dihydroxy-6-methylcyclohexa-3,5-dienecarboxylate + NAD+ <=> 2,3-Dihydroxytoluene + NADH + CO2 + H+ (R05314, EC 1.3.1.68). Catalysed by dihydroxycyclohexadiene carboxylate dehydrogenase: benD.
(7) New starting compound: m-Methylbenzoate => 1,6-Dihydroxy-5-methylcyclohexa-2,4-dienecarboxylate. m-Methylbenzoate + NADH + Oxygen + H+ <=> 1,6-Dihydroxy-5-methylcyclohexa-2,4-dienecarboxylate + NAD+ (R05665, EC 1.14.12.-). Catalysed by benzoate/toluate 1,2-dioxygenase subunit alpha: AYM40_25990; benzoate/toluate 1,2-dioxygenase subunit beta: AYM40_25995; benzoate/toluate 1,2-dioxygenase reductase component: AYM40_26000.
(8) 1,6-Dihydroxy-5-methylcyclohexa-2,4-dienecarboxylate => 2,3-Dihydroxytoluene. 1,6-Dihydroxy-5-methylcyclohexa-2,4-dienecarboxylate + NAD+ <=> 2,3-Dihydroxytoluene + CO2 + NADH + H+ (R05309, EC 1.3.1.-). Catalysed by dihydroxycyclohexadiene carboxylate dehydrogenase: benD.

## Further reactions
- p-Tolualdehyde => Toluate. p-Tolualdehyde + NADP+ + H2O <=> Toluate + NADPH + H+ (R05289, EC 1.2.1.28). Catalysed by benzaldehyde dehydrogenase (NAD): AYM40_28675.
- 2-Methylbenzaldehyde => o-Toluate. 2-Methylbenzaldehyde + NADP+ + H2O <=> o-Toluate + NADPH + H+ (R05663, EC 1.2.1.28). Catalysed by benzaldehyde dehydrogenase (NAD): AYM40_28675.
- 3-Methylbenzaldehyde => m-Methylbenzoate. 3-Methylbenzaldehyde + NADP+ + H2O <=> m-Methylbenzoate + NADPH + H+ (R05664, EC 1.2.1.28). Catalysed by benzaldehyde dehydrogenase (NAD): AYM40_28675.
- 2,3-Dihydroxy-p-cumate => 2-Hydroxy-3-carboxy-6-oxo-7-methylocta-2,4-dienoate. 2,3-Dihydroxy-p-cumate + Oxygen <=> 2-Hydroxy-3-carboxy-6-oxo-7-methylocta-2,4-dienoate (R05248, EC 1.13.11.-). Catalysed by 2,3-dihydroxy-p-cumate/2,3-dihydroxybenzoate 3,4-dioxygenase: AYM40_21210.
- 2-Hydroxy-3-carboxy-6-oxo-7-methylocta-2,4-dienoate => 2-Hydroxy-6-oxo-7-methylocta-2,4-dienoate. 2-Hydroxy-3-carboxy-6-oxo-7-methylocta-2,4-dienoate <=> 2-Hydroxy-6-oxo-7-methylocta-2,4-dienoate + CO2 (R05377, EC 4.1.1.-). Catalysed by HCOMODA/2-hydroxy-3-carboxy-muconic semialdehyde decarboxylase: AYM40_21215.
- 2-Hydroxy-2,4-pentadienoate => 4-Hydroxy-2-oxopentanoate. 2-Hydroxy-2,4-pentadienoate + H2O <=> 4-Hydroxy-2-oxopentanoate (R02601, EC 4.2.1.80). Catalysed by 2-keto-4-pentenoate hydratase: AYM40_26540, AYM40_20600, AYM40_09060; 2-oxopent-4-enoate/cis-2-oxohex-4-enoate hydratase: AYM40_21220.
- 4-Hydroxy-2-oxopentanoate => Pyruvate + Acetaldehyde. Acetaldehyde + Pyruvate <=> 4-Hydroxy-2-oxopentanoate (R00750, EC 4.1.3.39). Catalysed by 4-hydroxy 2-oxovalerate aldolase: AYM40_21230, AYM40_26555.
- Acetaldehyde <=> Acetyl-CoA. Acetaldehyde + CoA + NAD+ <=> Acetyl-CoA + NADH + H+ (R00228, EC 1.2.1.10). Catalysed by acetaldehyde dehydrogenase: AYM40_21225, AYM40_26550.
- 2-Hydroxy-5-methyl-cis,cis-muconate <=> 2-Oxo-5-methyl-cis-muconate (R05389, EC 5.3.2.6). Catalysed by 4-oxalocrotonate tautomerase: AYM40_24485, AYM40_34090.
- 2-Hydroxy-5-methyl-cis,cis-muconic semialdehyde => 2-Hydroxy-cis-hex-2,4-dienoate. 2-Hydroxy-5-methyl-cis,cis-muconic semialdehyde + H2O <=> Formate + 2-Hydroxy-cis-hex-2,4-dienoate (R05865, EC 3.7.1.9). Catalysed by 2-hydroxymuconate-semialdehyde hydrolase: AYM40_21205.
- 2-Hydroxy-cis-hex-2,4-dienoate => 4-Hydroxy-2-oxohexanoic acid. 2-Hydroxy-cis-hex-2,4-dienoate + H2O <=> 4-Hydroxy-2-oxohexanoic acid (R05864, EC 4.2.1.132). Catalysed by 2-oxopent-4-enoate/cis-2-oxohex-4-enoate hydratase: AYM40_21220.
- Toluate => cis-1,2-Dihydroxy-4-methylcyclohexa-3,5-diene-1-carboxylate. Toluate + Oxygen + NADPH + H+ <=> cis-1,2-Dihydroxy-4-methylcyclohexa-3,5-diene-1-carboxylate + NADP+ (R05291, EC 1.14.12.-). Catalysed by benzoate/toluate 1,2-dioxygenase subunit alpha: AYM40_25990; benzoate/toluate 1,2-dioxygenase subunit beta: AYM40_25995; benzoate/toluate 1,2-dioxygenase reductase component: AYM40_26000.
- cis-1,2-Dihydroxy-4-methylcyclohexa-3,5-diene-1-carboxylate => 4-Methylcatechol. cis-1,2-Dihydroxy-4-methylcyclohexa-3,5-diene-1-carboxylate + NADP+ <=> 4-Methylcatechol + CO2 + NADPH + H+ (R05293, EC 1.3.1.67). Catalysed by dihydroxycyclohexadiene carboxylate dehydrogenase: benD.

Name of this pathway: Xylene degradation - Paraburkholderia phytofirmans OLGA172
KEGG pathway buz00622
Class: Metabolism > Xenobiotics biodegradation and metabolism

## Modules complete in this genome
- Benzoate degradation, benzoate => catechol / methylbenzoate => methylcatechol (M00551)
